Soybean_GSMM (LucianaMartins26/DielModels): soybean saponin I biosynthesis
Organism: an organism or community that the file does not name
6 reactions and 36 genes.
The model file names no subsystems; reactions are grouped by the subsystem or pathway that their identifiers have in BiGG, VMH, KEGG or MetaCyc, so a group may be only a fragment of its pathway.

1. rxn04330 (RXN-7570_c)
   (3S)-2,3-epoxy-2,3-dihydrosqualene ⇌ β-amyrin  (cytosol)
   Genes: GN7V-51517 or GN7V-44849 or GN7V-61098 or GN7V-54866 or GN7V-60800 or GN7V-58787 or GN7V-54509 or GN7V-55671

2. RXN-8083 (RXN-8083_c)
   β-amyrin + NADPH + oxygen + H+ → sophoradiol + NADP+ + H2O  (cytosol)

3. soyasapogenol B glucuronide galactosyltransferase (RXN-12319_c)
   UDP-α-D-galactose + soyasapogenol B-3-O-β-glucuronide → soyasaponin III + H+ + UDP  (cytosol)
   Genes: GN7V-52196 or GN7V-48379 or GN7V-45541 or GN7V-57368 or GN7V-62672 or GN7V-50361 or GN7V-59045 or GN7V-43263 or GN7V-63835 or GN7V-42240 or GN7V-63585 or GN7V-40822 or GN7V-66379 or G-12775

4. soyasaponinIII rhamnosyltransferase (RXN-12320_c)
   soyasaponin III + UDP-L-rhamnose → soyasaponin I + H+ + UDP  (cytosol)
   Genes: GN7V-60182 or GN7V-50586 or GN7V-62137 or GN7V-61230 or GN7V-48456 or GN7V-49919 or GN7V-59975 or GN7V-52903 or GN7V-46824 or GN7V-65622 or GN7V-66070 or GN7V-66687 or GN7V-66770 or G-12776

5. RXN-8085 (RXN-8085_c)
   24-hydroxy-β-amyrin + NADPH + oxygen + H+ → soyasapogenol B + NADP+ + H2O  (cytosol)

6. soyasapogenol B glucuronosyltransferase (RXN-8086_c)
   soyasapogenol B + UDP-α-D-glucuronate → soyasapogenol B-3-O-β-glucuronide + H+ + UDP  (cytosol)